One subsystem of MD3 (SystemsBioinformatics/pub-data), a genome-scale metabolic model of Pseudomonas putida KT2440: 11 reactions and 13 genes.

1. Aspartate kinase, EC 2.7.2.4
   L-Aspartate + ATP => 4-Phospho-L-aspartate + ADP  (cytosol)
   Genes: PP_4473

2. Aspartate-semialdehyde dehydrogenase, EC 1.2.1.11
   4-Phospho-L-aspartate + H+ + NADPH => L-Aspartate 4-semialdehyde + NADP+ + Phosphate  (cytosol)
   Genes: PP_1989

3. Dihydrodipicolinate synthase
   L-Aspartate 4-semialdehyde + Pyruvate => 2,3-Dihydrodipicolinate + 2 H2O + H+  (cytosol)
   Genes: PP_1237

4. Dihydrodipicolinate reductase (NADPH), EC 1.3.1.26
   2,3-Dihydrodipicolinate + H+ + NADPH => NADP+ + 2,3,4,5-Tetrahydrodipicolinate  (cytosol)
   Genes: PP_4725

5. Tetrahydrodipicolinate succinylase, EC 2.3.1.117
   H2O + Succinyl-CoA + 2,3,4,5-Tetrahydrodipicolinate => CoA + N-Succinyl-2-L-amino-6-oxoheptanedioate  (cytosol)
   Genes: PP_1530

6. Succinyldiaminopimelate transaminase, EC 2.6.1.17
   2-Oxoglutarate + N-Succinyl-LL-2,6-diaminoheptanedioate <=> L-Glutamate + N-Succinyl-2-L-amino-6-oxoheptanedioate  (cytosol)
   Genes: PP_1588

7. Homoserine dehydrogenase  NADH   irreversible, EC 1.1.1.3
   L-Aspartate 4-semialdehyde + H+ + NADH <=> L-Homoserine + NAD+  (cytosol)
   Genes: PP_1470

8. Succinyl-diaminopimelate desuccinylase, EC 3.5.1.18
   H2O + N-Succinyl-LL-2,6-diaminoheptanedioate => LL-2,6-Diaminoheptanedioate + Succinate  (cytosol)
   Genes: PP_1525

9. Diaminopimelate epimerase, EC 5.1.1.7
   LL-2,6-Diaminoheptanedioate <=> Meso-2,6-Diaminoheptanedioate  (cytosol)
   Genes: PP_3790 or PP_5228

10. Diaminopimelate decarboxylase, EC 4.1.1.20
   Meso-2,6-Diaminoheptanedioate + H+ => CO2 + L-Lysine  (cytosol)
   Genes: PP_5227 or PP_2077

11. Lysyl-tRNA synthetase, EC 6.1.1.6
   ATP + L-Lysine + TRNA(Lys) => AMP + L-Lysine-tRNA (Lys) + Diphosphate  (cytosol)
   Genes: PP_1496

Subsystem: Lysine Biosynthesis